Glutathione metabolism - Microcystis sp. BLCC-F210
KEGG pathway mibl00480
Organism: Microcystis sp. BLCC-F210 (Prokaryotes > Bacteria > Cyanobacteriota > Microcystis)
Projected from a reference pathway through KEGG orthologs, so not all of it need apply to this organism.
Only part of this genome's gene assignments is listed here.
Class: Metabolism > Metabolism of other amino acids

## Reactions
* gamma-L-Glutamyl-L-cysteine => Glutathione. ATP + gamma-L-Glutamyl-L-cysteine + Glycine <=> ADP + Orthophosphate + Glutathione (R00497, EC 6.3.2.3). Catalysed by glutathione synthase: gshB (ACE3JL_11970).
* NADPH + Glutathione disulfide => NADP+ + Glutathione. 2 Glutathione + NADP+ <=> Glutathione disulfide + NADPH + H+ (R00115, EC 1.8.1.7). Catalysed by glutathione reductase (NADPH): gorA (ACE3JL_12255).
* NADP+ => NADPH. 6-Phospho-D-gluconate + NADP+ <=> D-Ribulose 5-phosphate + CO2 + NADPH + H+ (R01528, EC 1.1.1.44). Catalysed by 6-phosphogluconate dehydrogenase: gnd (ACE3JL_05115).
* NADP+ => NADPH. beta-D-Glucose 6-phosphate + NADP+ <=> D-Glucono-1,5-lactone 6-phosphate + NADPH + H+ (R02736, EC 1.1.1.363, 1.1.1.49). Catalysed by glucose-6-phosphate 1-dehydrogenase: zwf (ACE3JL_00915).
